One subsystem of pfal_Schizont (Chenmengpin/computational-biology), a genome-scale metabolic model of Plasmodium falciparum 3D7: 3 reactions and 2 genes.

1. adenosylmethionine decarboxylase, EC 4.1.1.50
   S-Adenosyl-L-methionine + H+ => S-Adenosylmethioninamine + CO2  (cytosol)
   Genes: AdoMetDC/ODC [PF3D7_1033100]

2. spermidine synthase, EC 2.5.1.16
   S-Adenosylmethioninamine + Putrescine => 5-Methylthioadenosine + H+ + Spermidine  (cytosol)
   Genes: SPDS [PF3D7_1129000]

3. spermine synthase, EC 2.5.1.16, 2.5.1.22
   S-Adenosylmethioninamine + Spermidine => 5-Methylthioadenosine + H+ + Spermine  (cytosol)
   Genes: SPDS [PF3D7_1129000]

Subsystem: Polyamine Metabolism